One subsystem of KBase model GCF_000968195.1, a genome-scale metabolic model of Xenorhabdus doucetiae: 10 reactions and 2 genes.
The model file names no subsystems; reactions are grouped by the subsystem or pathway that their identifiers have in BiGG, VMH, KEGG or MetaCyc, so a group may be only a fragment of its pathway.

1. LPS heptose kinase I (LPS core synthesis)
   ATP + heptosyl-heptosyl-kdo2-lipidA => ADP + 4 H+ + phospho-heptosyl-heptosyl-kdo2-lipidA  (cytosol)

2. heptosyltransferase III (LPS core synthesis)
   ADP-L-glycero-D-manno-heptose + phospho-heptosyl-heptosyl-kdo2-lipidA <=> ADP + heptosyl-phospho-heptosyl-heptosyl-kdo2-lipidA  (cytosol)
   Genes: XDD1_RS00685

3. LPS heptose kinase II (LPS core synthesis)
   ATP + heptosyl-phospho-heptosyl-heptosyl-kdo2-lipidA => ADP + H+ + phospho-heptosyl-phospho-heptosyl-heptosyl-kdo2-lipidA  (cytosol)

4. 3-deoxy-D-manno-octulosonic acid transferase III (LPS core biosynthesis)
   CMP-KDO + phospho-heptosyl-phospho-heptosyl-heptosyl-kdo2-lipidA => CMP + H+ + kdo-phospho-heptosyl-phospho-heptosyl-heptosyl-kdo2-lipidA  (cytosol)

5. rhamnosyltransferase I (LPS core biosynthesis)
   4 H+ + dTDP-rhamnose + kdo-phospho-heptosyl-phospho-heptosyl-heptosyl-kdo2-lipidA => dTDP + inner core oligosaccharide lipid A  (cytosol)

6. glucosyltransferase I (LPS core synthesis)
   UDP-glucose + inner core oligosaccharide lipid A <=> UDP + 4 H+ + glucosyl-inner core oligosaccharide lipid A  (cytosol)
   Genes: XDD1_RS00690

7. galactosyltransferase I (LPS core synthesis)
   UDP-glucose + glucosyl-inner core oligosaccharide lipid A => UDP + galactosyl-glucosyl-inner core oligosaccharide lipid A  (cytosol)

8. glucosyltransferase II (LPS core synthesis)
   UDP-glucose + galactosyl-glucosyl-inner core oligosaccharide lipid A => UDP + glucosyl-galactosyl-glucosyl-inner core oligosaccharide lipid A  (cytosol)

9. glucosyltransferase III (LPS core synthesis)
   UDP-glucose + glucosyl-galactosyl-glucosyl-inner core oligosaccharide lipid A => UDP + glucosyl-glucosyl-galactosyl-glucosyl-inner core oligosaccharide lipid A  (cytosol)

10. heptosyltransferase IV (LPS core synthesis)
   ADP-L-glycero-D-manno-heptose + glucosyl-glucosyl-galactosyl-glucosyl-inner core oligosaccharide lipid A => ADP + core oligosaccharide lipid A  (cytosol)

Subsystem: Lipopolysaccharide Biosynthesis / Recycling